lane122s000721_shovill (franciscozorrilla/soil_auxo): Nucleotides and nucleic acids
Organism: an organism or community that the file does not name
14 reactions and 11 genes.
The model file names no subsystems; reactions are grouped by the subsystem or pathway that their identifiers have in BiGG, VMH, KEGG or MetaCyc, so a group may be only a fragment of its pathway.

reaction | equation | compartment | EC | gene rule | PMID
3NUCLE1: 3  nucleotidase  3  AMP | 3 AMP + H2O <-> Adenosine + Phosphate | cytosol | 3.1.3.6 | contig00235_2 | -
3NUCLE2: 3  nucleotidase  3  UMP | 3 UMP + H2O <-> Phosphate + Uridine | cytosol | 3.1.3.6 | contig00235_2 | -
3NUCLE3: 3  nucleotidase  3  cMP | 3 CMP + H2O <-> Cytidine + Phosphate | cytosol | 3.1.3.6 | contig00235_2 | -
3NUCLE4: 3  nucleotidase  guanosine 3  phosphate | Guanosine 3 phosphate + H2O <-> Guanosine + Phosphate | cytosol | 3.1.3.6 | contig00235_2 | -
ADADir: Deoxycytidine kinase | ATP + Deoxycytidine -> ADP + DCMP + H+ | cytosol | 2.7.1.145, 2.7.1.213, 2.7.1.74 | contig00100_6 | -
DINSK: Deoxyinosine kinase | ATP + Deoxyinosine -> ADP + DIMP C10H12N4O7P + H+ | cytosol | - | contig00099_9 | -
NADK1: NAD kinase  GTP | GTP + NAD+ -> GDP + H+ + NADP+ | cytosol | 2.7.1.23 | contig00043_3 | -
NADK2: NAD kinase  dATP | DATP + NAD+ -> DADP + H+ + NADP+ | cytosol | 2.7.1.23 | contig00043_3 | -
NADK3: NAD kinase  dGTP | DGTP + NAD+ -> DGDP + H+ + NADP+ | cytosol | 2.7.1.23 | contig00043_3 | -
NADK4: NAD kinase  dCTP | DCTP + NAD+ -> DCDP + H+ + NADP+ | cytosol | 2.7.1.23 | contig00043_3 | -
NADK5: NAD kinase  dTTP | DTTP + NAD+ -> DTDP + H+ + NADP+ | cytosol | 2.7.1.23 | contig00043_3 | -
PRFGS_1: Phosphoribosylformylglycinamidine synthase | ATP + N2-Formyl-N1-(5-phospho-D-ribosyl)glycinamide + L-Glutamine + H2O -> ADP + 2-(Formamido)-N1-(5-phospho-D-ribosyl)acetamidine + L-Glutamate + 2 H+ + Phosphate | cytosol | 6.3.5.3 | contig00010_11 and contig00010_12 and contig00010_13 | -
PRAIS_1: Phosphoribosylaminoimidazole synthetase | ATP + 2-(Formamido)-N1-(5-phospho-D-ribosyl)acetamidine -> ADP + 5-amino-1-(5-phospho-D-ribosyl)imidazole + H+ + Phosphate | cytosol | 6.3.3.1 | contig00010_9 | -
URIC: Uricase | 2 H2O + O2 + Urate -> Allantoin + CO2 + Hydrogen peroxide | cytosol | 1.7.3.3 | contig00084_5 or contig00122_1 or contig00122_2 | -

Genes: contig00235_2, contig00100_6, contig00099_9, contig00043_3, contig00010_9, contig00010_11, contig00010_12, contig00010_13, contig00084_5, contig00122_1, contig00122_2